AGORA2 Staphylococcus aureus M0270: Purine catabolism
Organism: Staphylococcus aureus M0270
10 reactions and 9 genes.

- 5-amino-1-(5-phospho-D-ribosyl)imidazole-4-carboxylate + H+ -> 5-amino-1-(5-phospho-D-ribosyl)imidazole + CO2 in the cytosol. 5aizc decarboxylase (EC 4.1.1.21), encoded by (B957_RS12605 and B957_RS12610) or B957_RS12610 or B957_RS12605. MetaNetX MNXR81638.
- Adenosine + H2O -> Adenine + D-ribose in the cytosol. adenosine hydrolase (EC 3.2.2.8), encoded by B957_RS08020. MetaNetX MNXR68287.
- 2-deoxyadenosine + phosphate <-> 2-Deoxy-D-ribose 1-phosphate + Adenine in the cytosol. Purine-Nucleoside Phosphorylase (Deoxyadenosine) (EC 2.4.2.1), encoded by B957_RS07495 or B957_RS09690. Rhea 27745; KEGG R02557; MetaNetX MNXR103344.
- Deoxyguanosine + phosphate <-> 2-Deoxy-D-ribose 1-phosphate + Guanine in the cytosol. Purine-Nucleoside Phosphorylase (Deoxyguanosine) (EC 2.4.2.1, 2.4.2.4), encoded by B957_RS09690 or B957_RS07495. Rhea 27741; KEGG R01969; MetaNetX MNXR103346.
- Deoxyinosine + phosphate <-> 2-Deoxy-D-ribose 1-phosphate + Hypoxanthine in the cytosol. Purine-Nucleoside Phosphorylase (Deoxyinosine) (EC 2.4.2.1, 2.4.2.4), encoded by B957_RS09690 or B957_RS07495. Rhea 27753; KEGG R02748; MetaNetX MNXR103348.
- Inosine + phosphate <-> Hypoxanthine + alpha-D-Ribose 1-phosphate in the cytosol. Purine-Nucleoside Phosphorylase (Inosine) (EC 2.4.2.1, 2.4.2.15), encoded by B957_RS09690 or B957_RS07495. Rhea 27649; KEGG R01863; MetaNetX MNXR103347.
- Guanosine + phosphate <-> Guanine + alpha-D-Ribose 1-phosphate in the cytosol. Purine-Nucleoside Phosphorylase (Guanosine) (EC 2.4.2.1, 2.4.2.15), encoded by B957_RS09690 or B957_RS07495. Rhea 13236; KEGG R02147; MetaNetX MNXR103345.
- H2O + IMP -> Inosine + phosphate in the cytosol. 5-Nucleotidase (IMP) (EC 3.1.3.5, 3.1.3.99), encoded by B957_RS07015. Rhea 27721; KEGG R01126; MetaNetX MNXR102030.
- 5-Phospho-alpha-D-ribose 1-diphosphate + Xanthine -> Diphosphate + Xanthosine 5-phosphate in the cytosol. xanthine phosphoribosyltransferase (EC 2.4.2.22, 2.4.2.8), encoded by 1224924.3.912.peg. KEGG R02142; MetaNetX MNXR105243.
- Diphosphate + Xanthosine 5-phosphate <-> 5-Phospho-alpha-D-ribose 1-diphosphate + Xanthine in the cytosol. Xanthine phosphoribosyltransferase, reversible (EC 2.4.2.22, 2.4.2.8), encoded by B957_RS09210 or B957_RS08710. MetaNetX MNXR70076.